Triacylglycerol Degradation TG(18:1(9Z)/20:1(11Z)/18:1(9Z)) (SMP0012854, PW013717)

Organism: Arabidopsis thaliana
Category: Metabolite Pathway / Metabolic

Summary
In higher plants, the primary seed storage reserve is triacylglycerol rather than carbohydrates. Thus, triacylglycerol degradation is an important pathway from which plants obtain energy for growth. First, triacylglycerol lipase, an enzyme localized to the oil body (storage vacuole) membrane, catalyzes the conversion of a triglyceride into a 1,2-diglyceride. Second, the predicted enzyme diglyceride lipase (coloured orange in the image) is theorized to catalyze the conversion of a 1,2-diglyceride iinto a 2-acylglycerol. Third, a 2-acylglycerol is spontaneously converted into a 1-monoglyceride. Fourth, acylhydrolase catalyzes the conversion of a 1-monoglyceride into glycerol. Fifth, glycerol kinase catalyzes the conversion of glycerol into glycerol 3-phosphate. Sixth, glycerol-3-phosphate dehydrogenase (coloured dark green in the image), localized to the mitochondrial inner membrane, catalyzes the conversion of glycerol 3-phosphate into glycerone phosphate.

Steps
1. Water + TG(18:1(9Z)/20:1(11Z)/18:1(9Z)) => Oleic acid + Hydrogen Ion + DG(18:1(9Z)/20:1(11Z)/0:0); catalyst: triacylglycerol lipase (SDP1); EC 3.1.1.3
2. Water + DG(18:1(9Z)/20:1(11Z)/0:0) => Oleic acid + Hydrogen Ion + MG(0:0/20:1(11Z)/0:0); catalyst: diglyceride lipase (?); EC 3.1.1.34/3.1.1.79
3. MG(0:0/20:1(11Z)/0:0) => MG(20:1(11Z)/0:0/0:0); spontaneous
4. Water + MG(20:1(11Z)/0:0/0:0) => Glycerol + Hydrogen Ion + 11Z-Eicosenoic acid; catalyst: acylhydrolase (DSEL); EC 3.1.1.23
5. Glycerol + Adenosine triphosphate <=> Adenosine diphosphate + Hydrogen Ion + Glycerol 3-phosphate; catalyst: glycerol kinase (NHO1); EC 2.7.1.30
6. Transport: Glycerol 3-phosphate [Cytosol] => Glycerol 3-phosphate [Mitochondrial Inner Membrane]; transporter: glycerol 3-phosphate transporter (?)
7. Glycerol 3-phosphate + an electron-transfer quinone => Glycerone phosphate + electron-transfer quinol; catalyst: glycerol-3-phosphate dehydrogenase (SDP6); EC 1.1.5.3

Linked pathways
diacylglycerol and triacylglycerol biosynthesis via TG(18:1(9Z)/20:1(11Z)/18:1(9Z))

Proteins
glycerol kinase (NHO1, Q9M8L4); acylhydrolase (DSEL, O49523); glycerol 3-phosphate transporter (?, Z0Z000); glycerol-3-phosphate dehydrogenase (SDP6, Q9SS48); diglyceride lipase (?, Z0Z000); triacylglycerol lipase (SDP1, Q9LZA6)

Metabolites
11Z-Eicosenoic acid; Adenosine diphosphate; Adenosine triphosphate; DG(18:1(9Z)/20:1(11Z)/0:0); Glycerol; Glycerol 3-phosphate; Glycerone phosphate; Hydrogen Ion; MG(0:0/20:1(11Z)/0:0); MG(20:1(11Z)/0:0/0:0); Oleic acid; TG(18:1(9Z)/20:1(11Z)/18:1(9Z)); Water; an electron-transfer quinone; electron-transfer quinol

References
PMID 22303259, PMID 21477884, PMID 14756771, PMID 12586344, PMID 11130712, PMID 27862469, PMID 11130713